KBase model GCF_000006845.1: Biotin metabolism
Organism: Neisseria gonorrhoeae FA 1090
3 reactions and 3 genes.
The model file names no subsystems; reactions are grouped by the subsystem or pathway that their identifiers have in BiGG, VMH, KEGG or MetaCyc, so a group may be only a fragment of its pathway.

- L-Alanine + H+ + Pimeloyl-CoA -> CoA + CO2 + 8-Amino-7-oxononanoate in the cytosol. 6-Carboxyhexanoyl-CoA:L-alanine C-carboxyhexanoyltransferase (decarboxylating) (EC 2.3.1.47), encoded by NGO1483.
- S-Adenosyl-L-methionine + 8-Amino-7-oxononanoate <-> 7-8-Diaminononanoate + S-Adenosyl-4-methylthio-2-oxobutanoate in the cytosol. S-Adenosyl-L-methionine:8-amino-7-oxononanoate aminotransferase (EC 2.6.1.62), encoded by NGO0308.
- ATP + CO2 + 7-8-Diaminononanoate -> ADP + Phosphate + 3 H+ + Dethiobiotin in the cytosol. 7,8-Diaminononanoate:carbon-dioxide cyclo-ligase (EC 6.3.3.3), encoded by NGO0309.

Genes: NGO0308, NGO0309, NGO1483